The Consensus Genome-Scale Metabolic Model of Yeast (hongzhonglu/digital_cell_course): Pentose phosphate pathway
Organism: Saccharomyces cerevisiae S288C
15 reactions and 20 genes.

reaction | equation | compartment | EC | gene rule | PMID
r_0332: deoxyribokinase | 2-deoxy-D-ribose + ATP => 2-deoxy-D-ribose 5-phosphate + ADP + H+ | cytoplasm | 2.7.1.15 | RBK1 | -
r_0888: phosphoglucomutase | D-glucose 6-phosphate <=> D-glucose 1-phosphate | cytoplasm | 5.4.2.2 | PGM2 or PGM1 | 18042468, 8119301
r_0907: phosphopentomutase | alpha-D-ribose 1-phosphate(2-) <=> ribose-5-phosphate | cytoplasm | 5.4.2.2, 5.4.2.7 | PGM1 or PGM2 or PRM15 | -
r_0916: phosphoribosylpyrophosphate synthetase | ATP + ribose-5-phosphate => AMP + H+ + PRPP | cytoplasm | 2.7.6.1 | (PRS1 and PRS2) or (PRS1 and PRS3) or (PRS1 and PRS4) or (PRS2 and PRS5) or (PRS4 and PRS5) | 10212224
r_0982: ribose-5-phosphate isomerase | D-ribulose 5-phosphate <=> ribose-5-phosphate | cytoplasm | 5.3.1.6 | RKI1 | 9763699
r_1049: transketolase 1 | D-xylulose 5-phosphate + ribose-5-phosphate <=> glyceraldehyde 3-phosphate + sedoheptulose 7-phosphate | cytoplasm | 2.2.1.1 | TKL2 or TKL1 | 8268320
r_1048: transaldolase | glyceraldehyde 3-phosphate + sedoheptulose 7-phosphate <=> D-erythrose 4-phosphate + D-fructose 6-phosphate | cytoplasm | 2.2.1.2 | NQM1 or TAL1 | 8300619
r_1050: transketolase 2 | D-erythrose 4-phosphate + D-xylulose 5-phosphate <=> D-fructose 6-phosphate + glyceraldehyde 3-phosphate | cytoplasm | 2.2.1.1 | TKL2 or TKL1 | -
r_0969: ribokinase | ATP + D-ribose => ADP + H+ + ribose-5-phosphate | cytoplasm | 2.7.1.15 | RBK1 | 1964349
r_4384: D-Gluconate:NADP+ 5-oxidoreductase | H+ + NADPH + 5-dehydro-D-gluconate => NADP(+) + D-gluconate | cytoplasm | 1.1.1.-, 1.1.1.69 | - | -
r_0466: glucose 6-phosphate dehydrogenase | D-glucose 6-phosphate + NADP(+) => 6-O-phosphono-D-glucono-1,5-lactone + H+ + NADPH | cytoplasm | 1.1.1.49 | ZWF1 | 2269430
r_0091: 6-phosphogluconolactonase | 6-O-phosphono-D-glucono-1,5-lactone + H2O => 6-phospho-D-gluconate + H+ | cytoplasm | 3.1.1.31 | SOL4 or SOL3 | 14454532
r_0889: phosphogluconate dehydrogenase | 6-phospho-D-gluconate + NADP(+) => CO2 + D-ribulose 5-phosphate + NADPH | cytoplasm | 1.1.1.44 | GND2 or GND1 | 24626
r_0984: ribulose 5-phosphate 3-epimerase | D-ribulose 5-phosphate <=> D-xylulose 5-phosphate | cytoplasm | 5.1.3.1 | RPE1 | 9032985
r_4567: 6-phosphogluconate phosphatase | 6-phospho-D-gluconate + H2O => phosphate + D-gluconate | cytoplasm | 3.1.3.-, 3.1.3.2, 3.1.3.29 | - | -

Genes: SOL4, SOL3, RBK1, ZWF1, PGM2, PGM1, GND2, GND1, PRM15, PRS1, PRS2, PRS3, PRS4, PRS5, RKI1, RPE1, NQM1, TAL1, TKL2, TKL1